One subsystem of SRR9220722.asm1 (Gibbons-Lab/2021_microbiome_course_data), a genome-scale metabolic model of an organism or community that the file does not name: 3 reactions and 5 genes.
The model file names no subsystems; reactions are grouped by the subsystem or pathway that their identifiers have in BiGG, VMH, KEGG or MetaCyc, so a group may be only a fragment of its pathway.

reaction | equation | compartment | EC | gene rule | PMID
Dihydrofolate reductase (NAD+) | 7,8-Dihydrofolate + H+ + Nicotinamide adenine dinucleotide - reduced => Nicotinamide adenine dinucleotide + 5,6,7,8-Tetrahydrofolate | cytosol | 1.5.1.3 | k141_169_215 or k141_96_174 | -
Glycine cleavage complex | S Aminomethyldihydrolipoylprotein CH6NS2X + 5,6,7,8-Tetrahydrofolate => Dihydrolipolprotein H2S2X + 5,10-Methylenetetrahydrofolate + Ammonium | cytosol | 2.1.2.10 | k141_96_81 or (k141_96_81 and k141_96_82) | -
FGFT_1 | N1-(5-Phospho-D-ribosyl)glycinamide + H2O + 5,10-Methenyltetrahydrofolate => N2-Formyl-N1-(5-phospho-D-ribosyl)glycinamide + 2 H+ + 5,6,7,8-Tetrahydrofolate | cytosol | - | k141_159_8 | -

Genes: k141_169_215, k141_96_174, k141_159_8, k141_96_81, k141_96_82

Subsystem: One carbon pool by folate